Organism: Escherichia coli O6:H1 (strain CFT073 / ATCC 700928 / UPEC)
Category: Metabolite Pathway / Metabolic

Summary
Phospholipids are membrane components in E. coli. The major phospholipids of E. coli are phosphatidylethanolamine, phosphatidylglycerol, and cardiolipin. All phospholipids contain sn-glycerol-3-phosphate esterified with fatty acids at the sn-1 and sn-2 positions. The reaction starts from a glycerone phosphate (dihydroxyacetone phosphate) produced in glycolysis. The glycerone phosphate is transformed into an sn-glycerol 3-phosphate (glycerol 3 phosphate) by NADPH-driven glycerol-3-phosphate dehydrogenase. sn-Glycerol 3-phosphate is transformed to a 1-acyl-sn-glycerol 3-phosphate (lysophosphatidic acid). This can be achieved by an sn-glycerol-3-phosphate acyltransferase that interacts either with a long-chain acyl-CoA or with an acyl-[acp]. The 1-acyl-sn-glycerol 3-phosphate is transformed into a 1,2-diacyl-sn-glycerol 3-phosphate (phosphatidic acid) through a 1-acylglycerol-3-phosphate O-acyltransferase. This compound is then converted into a CPD-diacylglycerol through a CTP phosphatidate cytididyltransferase. CPD-diacylglycerol can be transformed either into an L-1-phosphatidylserine or an L-1-phosphatidylglycerol-phosphate through a phosphatidylserine synthase or a phosphatidylglycerophosphate synthase, respectively. The L-1-phosphatidylserine transforms into L-1-phosphatidylethanolamine through a phosphatidylserine decarboxylase. On the other hand, L-1-phosphatidylglycerol-phosphate gets transformed into an L-1-phosphatidyl-glycerol through a phosphatidylglycerophosphatase. These 2 products combine to produce a cardiolipin and an ethanolamine. The L-1 phosphatidyl-glycerol can also interact with cardiolipin synthase resulting in a glycerol and a cardiolipin.

References
PMID 8041620, PMID 9278503, PMID 16738553, PMID 10074094, PMID 6251087, PMID 6997313, PMID 1557036, PMID 2995358, PMID 2002065, PMID 9205837, PMID 3042771, PMID 7610040, PMID 3003065, PMID 8195097, PMID 9097040, PMID 2846511, PMID 8940025

Pathway: Cardiolipin Biosynthesis CL(16:0/19:0cycw8/16:0/19:0cycw8) (SMP0671729)